SRR9219824.asm1 (Gibbons-Lab/2021_microbiome_course_data): Histidine metabolism
Organism: an organism or community that the file does not name
14 reactions and 11 genes.
The model file names no subsystems; reactions are grouped by the subsystem or pathway that their identifiers have in BiGG, VMH, KEGG or MetaCyc, so a group may be only a fragment of its pathway.

- Allantoate + H2O <-> (-)-Ureidoglycolate + Urea in the cytosol. Allantoate amidinohydrolase  reversible (EC 3.5.3.4), no gene assigned.
- ATP + Alpha-D-Ribose 5-phosphate <-> AMP + H+ + 5-Phospho-alpha-D-ribose 1-diphosphate in the cytosol. Phosphoribosylpyrophosphate synthetase (EC 2.7.6.1), encoded by k141_27_91 or k141_32_31.
- ATP + 5-Phospho-alpha-D-ribose 1-diphosphate -> Diphosphate + 1-(5-Phosphoribosyl)-ATP in the cytosol. ATP phosphoribosyltransferase (EC 2.4.2.17), encoded by k141_27_72.
- H2O + 1-(5-Phosphoribosyl)-ATP -> H+ + Diphosphate + 1-(5-Phosphoribosyl)-AMP in the cytosol. Phosphoribosyl-ATP pyrophosphatase (EC 3.6.1.31), encoded by k141_26_162 or k141_27_73 or k141_27_79.
- H2O + 1-(5-Phosphoribosyl)-AMP -> 1-(5-Phosphoribosyl)-5-[(5-phosphoribosylamino)methylideneamino]imidazole-4-carboxamide in the cytosol. Phosphoribosyl-AMP cyclohydrolase (EC 3.5.4.19), encoded by k141_26_162 or k141_27_79.
- 1-(5-Phosphoribosyl)-5-[(5-phosphoribosylamino)methylideneamino]imidazole-4-carboxamide <-> 5-[(5-phospho-1-deoxyribulos-1-ylamino)methylideneamino]-1-(5-phosphoribosyl)imidazole-4-carboxamide in the cytosol. 1-(5-phosphoribosyl)-5-[(5-phosphoribosylamino)methylideneamino)imidazole-4-carboxamide isomerase (EC 5.3.1.16), encoded by k141_26_157.
- L-Glutamine + 5-[(5-phospho-1-deoxyribulos-1-ylamino)methylideneamino]-1-(5-phosphoribosyl)imidazole-4-carboxamide -> 5-Amino-1-(5-Phospho-D-ribosyl)imidazole-4-carboxamide + D-erythro-1-(Imidazol-4-yl)glycerol 3-phosphate + L-Glutamate + H+ in the cytosol. Imidazole-glycerol-3-phosphate synthase (EC 2.4.2.-, 4.1.3.-), encoded by k141_27_80 or (k141_26_158 and k141_27_80).
- D-erythro-1-(Imidazol-4-yl)glycerol 3-phosphate -> H2O + 3-(Imidazol-4-yl)-2-oxopropyl phosphate in the cytosol. Imidazoleglycerol-phosphate dehydratase (EC 4.2.1.19), encoded by k141_26_160.
- L-Glutamate + 3-(Imidazol-4-yl)-2-oxopropyl phosphate -> 2-Oxoglutarate + L-Histidinol phosphate in the cytosol. Histidinol-phosphate transaminase (EC 2.6.1.9), encoded by k141_26_161.
- H2O + L-Histidinol phosphate -> L-Histidinol + Phosphate in the cytosol. Histidinol-phosphatase (EC 3.1.3.15), encoded by k141_26_160.
- H2O + L-Histidinol + 2 NAD+ -> 3 H+ + L-Histidine + 2 NADH in the cytosol. Histidinol dehydrogenase, cytosol (EC 1.1.1.23), encoded by k141_26_162.
- H2O + L-Histidinol + 2 NAD+ -> 3 H+ + L-Histidine + 2 NADH in the cytosol. Histidinol dehydrogenase (EC 1.1.1.23), encoded by k141_26_162.
- L-Histidinol + NAD+ <-> H+ + L-histidinal + NADH in the cytosol. Histidinol dehydrogenase step (Histidinal forming), encoded by k141_26_162.
- H2O + L-histidinal + NAD+ -> 2 H+ + L-Histidine + NADH in the cytosol. Histidinol dehydrogenase (histidine forming), encoded by k141_26_162.